Sulfur cycle - Bacteroides fragilis NCTC 9343
KEGG pathway bfs01320
Organism: Bacteroides fragilis NCTC 9343 (Prokaryotes > Bacteria > Bacteroidota > Bacteroides)
Derived from the reference map by orthology, which does not show that the pathway is active here.
Class: Pathway map

Sulfur is one of the six most common chemical elements CHNOPS that constitute living organisms. This map shows a biogeochemical cycle of sulfur compounds and how different microorganisms are responsible for chemical transformations under different environments including atmospheric, hydrospheric and lithospheric environments. Details of chemical reactions and responsible enzymes are shown in map00920 for Sulfur metabolism. Here chemical transformations are represented by KEGG modules, including sulfur reduction from elemental sulfur to hydrogen sulfide by sulfur-reducing bacteria and archaea, sulfide oxidation from hydrogen sulfide to elemental sulfur by sulfur-oxidizing phototrophs, sulfur oxidataion from thiosulfate to sulfate by sulfur-oxidizing chemotrophs, dissimilatory sulfate reduction by sulfate-reducing bacteria and archaea, and assimilatory sulfate reduction by both prokaryotes and eukaryotes excluding animals.

## Reactions
* Sulfate => Adenylyl sulfate. ATP + Sulfate <=> Diphosphate + Adenylyl sulfate (R00529, EC 2.7.7.4). Catalysed by sulfate adenylyltransferase subunit 1: cysN (BF9343_1596); sulfate adenylyltransferase subunit 2: cysD (BF9343_1595).
* Adenylyl sulfate => 3'-Phosphoadenylyl sulfate. ATP + Adenylyl sulfate <=> ADP + 3'-Phosphoadenylyl sulfate (R00509, EC 2.7.1.25). Catalysed by adenylylsulfate kinase: cysC (BF9343_1594).
* Hydrogen sulfide => L-Cysteine. O-Acetyl-L-serine + Hydrogen sulfide <=> L-Cysteine + Acetate (R00897, EC 2.5.1.47). Catalysed by cysteine synthase: BF9343_3165, cysK (BF9343_4247).

## Other genes on the map
* BF9343_2608: conserved hypothetical membrane protein [K05908; EC 1.8.5.2]

## Modules complete in this genome
* Cysteine biosynthesis, serine => cysteine (M00021)
